Path2Models BMID000000141312: Reactions with no subsystem (part 2 of 3)
Organism: Metallosphaera cuprina (strain Ar-4)
381 reactions and 274 genes.

- H(+) + 2-carboxyl-cerotoyl-CoA <-> hexacosanoyl-CoA + CO(2) in the intracellular. MNXR64061_i (EC 6.4.1.3), encoded by MetaCyc_GHTI_882_MONOMER or MetaCyc_GHTI_1952_MONOMER or MetaCyc_GHTI_1953_MONOMER.
- CO(2) + phosphoenolpyruvate + IDP <-> ITP(3-) + oxaloacetate in the intracellular. MNXR62608_i (EC 4.1.1.32), encoded by MetaCyc_GHTI_765_MONOMER or MetaCyc_GHTI_1270_MONOMER.
- a menaquinol + oxaloacetate <-> a menaquinone + (S)-malate in the intracellular. MNXR52452_i (EC 1.1.5.4), no gene assigned.
- succinate(2-) + a menaquinone <-> a menaquinol + fumarate(2-) in the intracellular. MNXR52112_i (EC 1.3.5.4), encoded by MetaCyc_GHTI_1419_MONOMER.
- L-canavanine + fumarate(2-) <-> canavaninosuccinate in the intracellular. MNXR22505_i (EC 4.3.2.1), encoded by MetaCyc_GHTI_308_MONOMER.
- H(+) + canavaninosuccinate + diphosphate(3-) + AMP <-> O-ureidohomoserine + ATP + L-aspartate(1-) in the intracellular. MNXR20784_i (EC 6.3.4.5), encoded by MetaCyc_GHTI_309_MONOMER.
- carbamoyl phosphate(2-) + L-canaline <-> O-ureidohomoserine + phosphate in the intracellular. MNXR23556_i (EC 2.1.3.-), encoded by MetaCyc_GHTI_541_MONOMER.
- a quinone + (S)-malate <-> a quinol + oxaloacetate in the intracellular. MNXR37177_i (EC 1.1.5.4), encoded by MetaCyc_GHTI_32_MONOMER.
- a quinone + shikimate <-> a quinol + 3-Dehydroshikimate in the intracellular. MNXR64180_i (EC 1.1.5.8), encoded by MetaCyc_GHTI_421_MONOMER.
- oxaloacetate + a [citrate-lyase] (acetyl form) <-> a [citrate-lyase] (citryl form) in the intracellular. MNXR20228_i (EC 4.1.3.34), encoded by MetaCyc_GHTI_1719_MONOMER.
- 2-aryl-2-methylmalonic acid <-> CO(2) + 2-arylpropionate in the intracellular. 2-Aryl-2-methylmalonate carboxy-lyase (EC 4.1.1.76), encoded by MetaCyc_GHTI_991_MONOMER.
- H(+) + a reduced hydrogenase 3 + CO(2) <-> an oxidized hydrogenase 3 + formate in the intracellular. MNXR22038_i, encoded by MetaCyc_GHTI_769_MONOMER or MetaCyc_GHTI_915_MONOMER.
- 2 H(+) + a reduced hydrogenase 3 <-> an oxidized hydrogenase 3 + H2 in the intracellular. MNXR62576_i, no gene assigned.
- H2 <-> 2 H(+) + 2 e(-) in the intracellular. Reduced ferredoxin:dinitrogen oxidoreductase (ATP-hydrolysing) (EC 1.18.6.1), encoded by MetaCyc_GHTI_829_MONOMER or MetaCyc_GHTI_832_MONOMER.
- thioredoxin <-> thioredoxin disulfide + 2 e(-) in the intracellular. MNXR64198_i, no gene assigned.
- thioredoxin + ribonucleoside diphosphate <-> thioredoxin disulfide + H2O + 2'-deoxyribonucleoside diphosphate in the intracellular. 2'-Deoxyribonucleoside diphosphate:oxidized-thioredoxin 2'-oxidoreductase (EC 1.17.4.1), encoded by MetaCyc_GHTI_528_MONOMER.
- H(+) + N(2)-formyl-N(1)-(5-phospho-D-ribosyl)glycinamide(2-) + ADP + phosphate <-> ATP + formate + N(1)-(5-phospho-D-ribosyl)glycinamide(1-) in the intracellular. glycinamide ribonucleotide transformylase (EC 2.1.2.-), encoded by MetaCyc_GHTI_1585_MONOMER.
- H2O + GTP <-> H(+) + diphosphate(3-) + 7,8-dihydro-D-neopterin 2',3'-cyclic phosphate(1-) + formate in the intracellular. MNXR20824_i (EC 3.5.4.n2), encoded by MetaCyc_GHTI_640_MONOMER.
- H2O + 7,8-dihydro-D-neopterin 2',3'-cyclic phosphate(1-) <-> H(+) + 7,8-dihydroneopterin 2'-phosphate in the intracellular. MNXR22084_i, no gene assigned.
- phosphate + 7,8-dihydroneopterin <-> 7,8-dihydroneopterin 2'-phosphate + H2O in the intracellular. MNXR22085_i (EC 3.6.1.-), no gene assigned.
- H2O + 7,8-dihydro-D-neopterin 2',3'-cyclic phosphate(1-) <-> H(+) + 7,8-dihydroneopterin 3'-phosphate(2-) in the intracellular. MNXR1579_i, no gene assigned.
- H2O + GTP <-> H(+) + formate + 7,8-dihydroneopterin 3'-triphosphate(4-) in the intracellular. GTP 7,8-8,9-dihydrolase (EC 3.5.4.16), encoded by MetaCyc_GHTI_638_MONOMER or MetaCyc_GHTI_640_MONOMER.
- diphosphate(3-) + RNA <-> RNA + ribonucleoside triphosphate in the intracellular. MNXR14612_i (EC 2.7.7.48, 2.7.7.6), encoded by MetaCyc_GHTI_33_MONOMER or MetaCyc_GHTI_34_MONOMER or MetaCyc_GHTI_35_MONOMER or MetaCyc_GHTI_71_MONOMER or MetaCyc_GHTI_98_MONOMER or MetaCyc_GHTI_150_MONOMER or MetaCyc_GHTI_154_MONOMER or MetaCyc_GHTI_339_MONOMER or MetaCyc_GHTI_433_MONOMER or MetaCyc_GHTI_435_MONOMER or MetaCyc_GHTI_572_MONOMER or MetaCyc_GHTI_2025_MONOMER.
- RNA + H2O <-> a 3' phosphooligonucleotide + nucleoside 3'-phosphate in the intracellular. MNXR61660_i (EC 3.1.27.1, 3.1.27.5), encoded by MetaCyc_GHTI_459_MONOMER.
- H2O + ribonucleoside triphosphate <-> H(+) + diphosphate(3-) + a nucleoside monophosphate in the intracellular. MNXR36946_i (EC 3.6.1.19), encoded by MetaCyc_GHTI_85_MONOMER or MetaCyc_GHTI_1849_MONOMER.
- H2O + a dinucleotide (nucleic acid) <-> 2 H(+) + 2 a nucleoside monophosphate in the intracellular. MNXR62054_i (EC 3.6.1.9), encoded by MetaCyc_GHTI_968_MONOMER or MetaCyc_GHTI_1538_MONOMER or MetaCyc_GHTI_1876_MONOMER.
- DNA <-> a nucleoside monophosphate in the intracellular. MNXR37948_i (EC 3.1.11.-), encoded by MetaCyc_GHTI_818_MONOMER or MetaCyc_GHTI_1529_MONOMER.
- H2O + a RNA-DNA hybrid <-> DNA + a nucleoside monophosphate in the intracellular. MNXR61655_i (EC 3.1.26.4), encoded by MetaCyc_GHTI_66_MONOMER or MetaCyc_GHTI_1456_MONOMER.
- a nucleoside monophosphate <-> RNase II degradation substrate mRNA in the intracellular. MNXR36848_i (EC 3.1.13.1), encoded by MetaCyc_GHTI_459_MONOMER.
- a tRNA precursor with a 5' extension and a long 3' trailer <-> a tRNA precursor with a 5' extension and a short 3' extension + a nucleoside monophosphate in the intracellular. MNXR37998_i (EC 3.1.13.1), encoded by MetaCyc_GHTI_459_MONOMER.
- a tRNA precursor with a 5' extension and a short 3' extension <-> a single-stranded RNA + a tRNA precursor with a short 3' extension in the intracellular. MNXR19665_i (EC 3.1.26.5), encoded by MetaCyc_GHTI_459_MONOMER or MetaCyc_GHTI_1376_MONOMER or MetaCyc_GHTI_1990_MONOMER or MetaCyc_GHTI_2015_MONOMER.
- a tRNA precursor with a 5' extension <-> a single-stranded RNA + an uncharged tRNA in the intracellular. MNXR24308_i (EC 3.1.26.5), encoded by MetaCyc_GHTI_459_MONOMER or MetaCyc_GHTI_1376_MONOMER or MetaCyc_GHTI_1990_MONOMER or MetaCyc_GHTI_2015_MONOMER.
- RNase E degradation substrate mRNA <-> a single-stranded RNA in the intracellular. MNXR19661_i (EC 3.1.26.12), encoded by MetaCyc_GHTI_459_MONOMER.
- RNase E mRNA processing substrate <-> RNase E processing product mRNA + a single-stranded RNA in the intracellular. MNXR24321_i (EC 3.1.26.12), encoded by MetaCyc_GHTI_459_MONOMER.
- 5S rRNA + 2 a single-stranded RNA <-> 9S rRNA in the intracellular. MNXR24322_i (EC 3.1.26.12), encoded by MetaCyc_GHTI_459_MONOMER.
- RNase III mRNA processing substrate <-> RNase III processing product mRNA + 2 a single-stranded RNA in the intracellular. MNXR19663_i (EC 3.1.26.3), encoded by MetaCyc_GHTI_459_MONOMER.
- RNase G degradation substrate mRNA <-> 2 a single-stranded RNA in the intracellular. MNXR24323_i (EC 3.1.26.12), encoded by MetaCyc_GHTI_459_MONOMER.
- H2O + nicotinamide + ADP ribose 1'',2''-cyclic phosphate + an uncharged tRNA <-> NAD(+) + a 2'-phospho-[ligated tRNA] in the intracellular. MNXR19554_i (EC 2.7.1.160), no gene assigned.
- diphosphate(3-) + AMP + a 2'-phospho-[ligated tRNA] <-> a 5' half-tRNA molecule with a 2',3' cyclic phosphate on its 3' end + ATP + a 3' half-tRNA molecule with a hydroxyl on its 5' end in the intracellular. MNXR21892_i (EC 6.5.1.-), no gene assigned.
- a polycistronic tRNA precursor <-> a 5' half-tRNA molecule with a 2',3' cyclic phosphate on its 3' end + a tRNA intron + a 3' half-tRNA molecule with a hydroxyl on its 5' end in the intracellular. MNXR19678_i (EC 3.1.27.9), encoded by MetaCyc_GHTI_92_MONOMER or MetaCyc_GHTI_2050_MONOMER.
- a 3' half-tRNA molecule with a hydroxyl on its 5' end <-> a ligated tRNA in the intracellular. MNXR24190_i (EC 6.5.1.-), encoded by MetaCyc_GHTI_462_MONOMER.
- H(+) + NADH(2-) + lipoamide <-> (R)-dihydrolipoamide + NAD(+) in the intracellular. Dihydrolipoamide:NAD+ oxidoreductase (EC 1.8.1.4), encoded by MetaCyc_GHTI_323_MONOMER or MetaCyc_GHTI_704_MONOMER or MetaCyc_GHTI_1187_MONOMER.
- H(+) + NADH(2-) + D-glucono-1,4-lactone <-> beta-D-galactose + NAD(+) in the intracellular. MNXR61952_i (EC 1.1.1.48), encoded by MetaCyc_GHTI_926_MONOMER.
- beta-D-galactose <-> alpha-D-galactose in the intracellular. MNXR8754_i (EC 5.1.3.3, 5.1.3.-), encoded by MetaCyc_GHTI_770_MONOMER.
- H2O + D-glyceraldehyde 3-phosphate + NAD(+) <-> 2 H(+) + NADH(2-) + 3-phospho-D-glycerate in the intracellular. MNXR22555_i (EC 1.2.1.3), no gene assigned.
- H2O + glycine + NAD(+) <-> H(+) + NADH(2-) + NH4(+) + glyoxylate in the intracellular. glycine:NAD+ oxidoreductase (deaminating) (EC 1.4.1.1, 1.4.1.10), encoded by MetaCyc_GHTI_580_MONOMER or MetaCyc_GHTI_581_MONOMER.
- H(+) + NADH(2-) + an [eIF5A-precursor]-N-(4-aminobutylidene)-lysine <-> an [eIF5A-precursor]-deoxyhypusine + NAD(+) in the intracellular. [eIF5A-precursor]-deoxyhypusine:NAD+ oxidoreductase (EC 2.5.1.46), encoded by MetaCyc_GHTI_492_MONOMER.
- H(+) + an [eIF5A-precursor]-deoxyhypusine + propane-1,3-diamine <-> spermidine(3+) + an [eIF5A-precursor]-lysine in the intracellular. MNXR19533_i (EC 2.5.1.46), encoded by MetaCyc_GHTI_492_MONOMER.
- an [eIF5A-precursor]-lysine + a [protein]-N-(4-aminobutylidene)-lysine <-> a [protein]-L-lysine + an [eIF5A-precursor]-N-(4-aminobutylidene)-lysine in the intracellular. MNXR62977_i, encoded by MetaCyc_GHTI_492_MONOMER.
- H(+) + propane-1,3-diamine + a [protein]-N-(4-aminobutylidene)-lysine <-> N-[(E)-4-ammoniobutylidene]propane-1,3-diaminium + a [protein]-L-lysine in the intracellular. MNXR62976_i, encoded by MetaCyc_GHTI_492_MONOMER.
- H(+) + NADH(2-) + N-[(E)-4-ammoniobutylidene]propane-1,3-diaminium <-> spermidine(3+) + NAD(+) in the intracellular. spermidine:NAD+ oxidoreductase (EC 2.5.1.46), encoded by MetaCyc_GHTI_492_MONOMER.
- 3 H(+) + 2 NADH(2-) + L-histidine zwitterion <-> L-histidinol(1+) + H2O + 2 NAD(+) in the intracellular. L-Histidinol:NAD+ oxidoreductase (EC 1.1.1.23), encoded by MetaCyc_GHTI_347_MONOMER.
- H(+) + NADH(2-) + a [glycine-cleavage complex H protein] N6-lipoyl-L-lysine <-> a [glycine-cleavage complex H protein] N6-dihydrolipoyl-L-lysine + NAD(+) in the intracellular. MNXR23378_i (EC 1.8.1.4), encoded by MetaCyc_GHTI_323_MONOMER or MetaCyc_GHTI_582_MONOMER or MetaCyc_GHTI_704_MONOMER or MetaCyc_GHTI_1187_MONOMER.
- a [glycine-cleavage complex H protein] N6-aminomethyldihydrolipoyl-L-lysine + (6S)-5,6,7,8-tetrahydrofolate <-> a [glycine-cleavage complex H protein] N6-dihydrolipoyl-L-lysine + NH4(+) + (6R)-5,10-methylenetetrahydrofolate in the intracellular. MNXR20390_i (EC 2.1.2.10), encoded by MetaCyc_GHTI_582_MONOMER.
- H(+) + pyridoxal 5'-phosphate + 4 H2O + phosphate <-> NH4(+) + D-glyceraldehyde 3-phosphate + D-ribose 5-phosphate in the intracellular. pyridoxal 5'-phosphate synthase (glutamine hydrolyzing) (EC 4.3.3.6), encoded by MetaCyc_GHTI_371_MONOMER.
- H(+) + pyridoxal 5'-phosphate + 3 H2O + L-glutamate + phosphate <-> L-glutamine zwitterion + D-glyceraldehyde 3-phosphate + D-ribose 5-phosphate in the intracellular. pyridoxal 5'-phosphate synthase (glutamine hydrolyzing) (EC 4.3.3.6), encoded by MetaCyc_GHTI_371_MONOMER.
- L-glutamate + N-acetylglutaminylglutamine amide <-> L-glutamine zwitterion + N-acetylglutaminylglutamine in the intracellular. MNXR63001_i, encoded by MetaCyc_GHTI_370_MONOMER.
- H(+) + ADP + D-ribose 5-phosphate <-> aldehydo-D-ribose + ATP in the intracellular. MNXR62118_i (EC 2.7.1.15), encoded by MetaCyc_GHTI_1912_MONOMER.
- beta-D-ribose <-> aldehydo-D-ribose in the intracellular. MNXR24255_i, no gene assigned.
- H2O + cytidine <-> aldehydo-D-ribose + cytosine in the intracellular. MNXR5507_i (EC 3.2.2.-), no gene assigned.
- H(+) + NADH(2-) + a [lipoyl-carrier protein] N6-lipoyl-L-lysine <-> a [lipoyl-carrier protein] N6-dihydrolipoyl-L-lysine + NAD(+) in the intracellular. MNXR61473_i (EC 1.8.1.4), encoded by MetaCyc_GHTI_323_MONOMER or MetaCyc_GHTI_704_MONOMER or MetaCyc_GHTI_1187_MONOMER.
- H(+) + NADH(2-) + a [2-oxoglutarate dehydrogenase E2 protein] N6-lipoyl-L-lysine <-> a [2-oxoglutarate dehydrogenase E2 protein] N6-dihydrolipoyl-L-lysine + NAD(+) in the intracellular. MNXR22917_i (EC 1.8.1.4), no gene assigned.
- H(+) + NADH(2-) + a [pyruvate dehydrogenase E2 protein] N6-lipoyl-L-lysine <-> a [pyruvate dehydrogenase E2 protein] N6-dihydrolipoyl-L-lysine + NAD(+) in the intracellular. MNXR24110_i (EC 1.8.1.4), no gene assigned.
- CoA + a [pyruvate dehydrogenase E2 protein] N6-S-acetyldihydrolipoyl-L-lysine <-> a [pyruvate dehydrogenase E2 protein] N6-dihydrolipoyl-L-lysine + acetyl-CoA(4-) in the intracellular. MNXR24111_i (EC 2.3.1.12), no gene assigned.
- H(+) + CoA + N-acetyl-L-2-aminoadipate <-> acetyl-CoA(4-) + L-2-aminoadipate in the intracellular. MNXR22675_i, encoded by MetaCyc_GHTI_305_MONOMER or MetaCyc_GHTI_1932_MONOMER.
- CoA + 4-hydroxybenzoyl-acetyl-CoA <-> acetyl-CoA(4-) + 4-hydroxybenzoyl-CoA(4-) in the intracellular. MNXR21332_i (EC 2.3.1.16), encoded by MetaCyc_GHTI_601_MONOMER or MetaCyc_GHTI_980_MONOMER or MetaCyc_GHTI_1461_MONOMER or MetaCyc_GHTI_1707_MONOMER or MetaCyc_GHTI_1715_MONOMER or MetaCyc_GHTI_1821_MONOMER or MetaCyc_GHTI_1822_MONOMER.
- CoA + 3-oxodecanoyl-CoA <-> acetyl-CoA(4-) + octanoyl-CoA(4-) in the intracellular. MNXR63113_i (EC 2.3.1.16), encoded by MetaCyc_GHTI_601_MONOMER or MetaCyc_GHTI_980_MONOMER or MetaCyc_GHTI_1461_MONOMER or MetaCyc_GHTI_1707_MONOMER or MetaCyc_GHTI_1715_MONOMER or MetaCyc_GHTI_1821_MONOMER or MetaCyc_GHTI_1822_MONOMER.
- CoA + 3-oxo-fatty acyl-CoA(4-) <-> acetyl-CoA(4-) + a 2,3,4-saturated fatty acyl CoA in the intracellular. MNXR61995_i (EC 2.3.1.16), encoded by MetaCyc_GHTI_601_MONOMER or MetaCyc_GHTI_980_MONOMER or MetaCyc_GHTI_1461_MONOMER or MetaCyc_GHTI_1707_MONOMER or MetaCyc_GHTI_1715_MONOMER or MetaCyc_GHTI_1821_MONOMER or MetaCyc_GHTI_1822_MONOMER.
- CoA + 3,22-dioxochol-4-en-24-oyl-CoA <-> acetyl-CoA(4-) + 3-oxo-23,24-bisnorchol-4-en-22-oyl-CoA in the intracellular. MNXR22325_i (EC 2.3.1.16), encoded by MetaCyc_GHTI_601_MONOMER or MetaCyc_GHTI_980_MONOMER or MetaCyc_GHTI_1461_MONOMER or MetaCyc_GHTI_1707_MONOMER or MetaCyc_GHTI_1715_MONOMER or MetaCyc_GHTI_1821_MONOMER or MetaCyc_GHTI_1822_MONOMER.
- CoA + 3-oxohexanoyl-CoA <-> acetyl-CoA(4-) + butanoyl-CoA in the intracellular. MNXR62627_i (EC 2.3.1.16), no gene assigned.
- CoA + acetoacetyl-CoA <-> 2 acetyl-CoA(4-) in the intracellular. MNXR61851_i (EC 2.3.1.9), encoded by MetaCyc_GHTI_601_MONOMER or MetaCyc_GHTI_980_MONOMER or MetaCyc_GHTI_1461_MONOMER or MetaCyc_GHTI_1707_MONOMER or MetaCyc_GHTI_1715_MONOMER or MetaCyc_GHTI_1821_MONOMER or MetaCyc_GHTI_1822_MONOMER.
- CoA + a [methyl-Co(III) corrinoid Fe-S protein] + carbon monoxide <-> acetyl-CoA(4-) + a [Co(I) corrinoid Fe-S protein] in the intracellular. MNXR61853_i (EC 2.3.1.169), encoded by MetaCyc_GHTI_904_MONOMER.
- 5-methyltetrahydrofolate(2-) + a [Co(I) corrinoid Fe-S protein] <-> (6S)-5,6,7,8-tetrahydrofolate + a [methyl-Co(III) corrinoid Fe-S protein] in the intracellular. MNXR20546_i (EC 2.1.1.258), no gene assigned.
- crotonoyl-CoA(4-) + a reduced electron-transfer flavoprotein <-> an oxidized electron-transfer flavoprotein + butanoyl-CoA in the intracellular. MNXR20180_i (EC 1.3.8.1), no gene assigned.
- H(+) + NADH(2-) + an [apo BCAA dehydrogenase E2 protein] N6-lipoyl-L-lysine <-> an [apo BCAA dehydrogenase E2 protein] N6-dihydrolipoyl-L-lysine + NAD(+) in the intracellular. MNXR22918_i (EC 1.8.1.4), no gene assigned.
- a polycistronic tRNA precursor <-> a tRNA precursor with a 5' extension and a short 3' extension + a polycistronic tRNA precursor in the intracellular. MNXR24313_i (EC 3.1.26.12), encoded by MetaCyc_GHTI_459_MONOMER.
- a polycistronic tRNA precursor <-> a polycistronic tRNA precursor + a tRNA precursor with a 5' extension and a long 3' trailer in the intracellular. MNXR24306_i (EC 3.1.26.12), encoded by MetaCyc_GHTI_459_MONOMER.
- 2'-deoxyribonucleoside triphosphate + DNA <-> diphosphate(3-) + DNA in the intracellular. Deoxynucleoside triphosphate:DNA deoxynucleotidyltransferase (EC 2.7.7.31, 2.7.7.49, 2.7.7.7), encoded by MetaCyc_GHTI_141_MONOMER or MetaCyc_GHTI_388_MONOMER or MetaCyc_GHTI_818_MONOMER or MetaCyc_GHTI_1529_MONOMER.
- H(+) + 2 phosphate <-> diphosphate(3-) + H2O in the intracellular. diphosphate phosphohydrolase (EC 3.6.1.1), encoded by MetaCyc_GHTI_1550_MONOMER.
- diphosphate(3-) + Cyclic-Phosphate-Terminated-RNAs + AMP <-> 3-Prime-Phosphate-Terminated-RNAs + ATP in the intracellular. MNXR20777_i (EC 6.5.1.4), encoded by MetaCyc_GHTI_1527_MONOMER.
- 2-Amino-4-hydroxy-6-hydroxymethyl-7,8-dihydropteridine diphosphate + 4-(β-D-ribofuranosyl)aminobenzene-5'-phosphate <-> 2 H(+) + diphosphate(3-) + 7,8-H2pterin-6-yl-methyl-4-(β-D-ribofuranosyl)aminobenzene 5'-phosphate in the intracellular. MNXR55232_i, encoded by MetaCyc_GHTI_1496_MONOMER.
- H(+) + 5-phosphoribosyl diphosphate + 4-aminobenzoate <-> diphosphate(3-) + CO(2) + 4-(β-D-ribofuranosyl)aminobenzene-5'-phosphate in the intracellular. MNXR55114_i (EC 2.4.2.-), encoded by MetaCyc_GHTI_631_MONOMER.
- precorrin-6B + S-adenosyl-L-methionine <-> precorrin-7: C44H52N4O14 + S-adenosyl-L-homocysteine + CO(2) + 3 H(+) in the intracellular. RXN-13824, encoded by MetaCyc_GHTI_194_MONOMER.
- H(+) + S-adenosyl-L-homocysteine + N1-methylguanine9 in tRNA <-> guanine9 in tRNA + S-adenosyl-L-methionine in the intracellular. MNXR57541_i (EC 2.1.1.221), encoded by MetaCyc_GHTI_780_MONOMER.
- H(+) + S-adenosyl-L-homocysteine + N1-methylguanine37 in tRNA <-> guanine37 in tRNA + S-adenosyl-L-methionine in the intracellular. MNXR57540_i (EC 2.1.1.228), encoded by MetaCyc_GHTI_780_MONOMER.
- H(+) + N2-dimethylguanine10 in tRNA + S-adenosyl-L-homocysteine <-> S-adenosyl-L-methionine + an N2-methylguanine10 in tRNA in the intracellular. MNXR62590_i, encoded by MetaCyc_GHTI_518_MONOMER.
- H(+) + S-adenosyl-L-homocysteine + an N2-methylguanine10 in tRNA <-> S-adenosyl-L-methionine + a guanine10 in tRNA in the intracellular. MNXR57538_i (EC 2.1.1.214), no gene assigned.
- 2 H(+) + N2-dimethylguanine10 in tRNA + 2 S-adenosyl-L-homocysteine <-> 2 S-adenosyl-L-methionine + a guanine10 in tRNA in the intracellular. MNXR57535_i (EC 2.1.1.213), encoded by MetaCyc_GHTI_518_MONOMER.
- precorrin-7: C44H52N4O14 + S-adenosyl-L-methionine <-> precorrin-8X(7-) + S-adenosyl-L-homocysteine + 2 H(+) in the intracellular. RXN-13826, encoded by MetaCyc_GHTI_194_MONOMER.
- H(+) + S-adenosyl-L-homocysteine + a protein L-β-isoaspartate α-methyl ester <-> S-adenosyl-L-methionine + a [protein]-L-β-isoaspartate in the intracellular. MNXR19361_i (EC 2.1.1.77), encoded by MetaCyc_GHTI_130_MONOMER.
- H(+) + pyruvate + a [pyruvate dehydrogenase E2 protein] N6-lipoyl-L-lysine <-> CO(2) + a [pyruvate dehydrogenase E2 protein] N6-S-acetyldihydrolipoyl-L-lysine in the intracellular. MNXR24112_i (EC 1.2.4.1), no gene assigned.
- Thiamine diphosphate + a [pyruvate dehydrogenase E2 protein] N6-S-acetyldihydrolipoyl-L-lysine <-> a [pyruvate dehydrogenase E2 protein] N6-lipoyl-L-lysine + 2-Hydroxyethyl-ThPP in the intracellular. MNXR62612_i, no gene assigned.
- pyruvate + 2-Hydroxyethyl-ThPP <-> H(+) + 2-acetyllactate + Thiamine diphosphate in the intracellular. 2-Acetolactate pyruvate-lyase (carboxylating) (EC 2.2.1.6), encoded by MCUP_RS01820 [Mcup_0355] or MCUP_RS07785 [Mcup_1654].
- 2 H(+) + 2 ferrocytochrome b-561 + CO(2) <-> 2 ferricytochrome b-561 + H2O + carbon monoxide in the intracellular. MNXR61462_i (EC 1.2.2.4), encoded by MetaCyc_GHTI_1545_MONOMER or MetaCyc_GHTI_1546_MONOMER.
- H(+) + CO(2) + reduced ferredoxin <-> oxidized ferredoxin + H2O + carbon monoxide in the intracellular. MNXR57132_i (EC 1.2.7.4), encoded by MetaCyc_GHTI_1545_MONOMER or MetaCyc_GHTI_1546_MONOMER.
- glycine + a [glycine-cleavage complex H protein] N6-lipoyl-L-lysine <-> a [glycine-cleavage complex H protein] N6-aminomethyldihydrolipoyl-L-lysine + CO(2) in the intracellular. MNXR20389_i (EC 1.4.4.2), encoded by MetaCyc_GHTI_582_MONOMER.
- ATP + a tRNA precursor + 2 CTP(3-) <-> 3 diphosphate(3-) + a tRNA containing a 3' CCA end in the intracellular. MNXR24844_i (EC 2.7.7.72), encoded by MetaCyc_GHTI_463_MONOMER.
- H(+) + MoO2-molybdopterin cofactor + GTP <-> diphosphate(3-) + Mo(VI)-molybdopterin guanine dinucleotide in the intracellular. MNXR63860_i (EC 2.7.7.77), encoded by MetaCyc_GHTI_276_MONOMER.
- Dimethylallyl diphosphate + 3-methyl-1-(2,4,6-trihydroxyphenyl)butan-1-one <-> H(+) + 4-prenylphlorisovalerophenone + diphosphate(3-) in the intracellular. MNXR63392_i (EC 2.5.1.-), encoded by MetaCyc_GHTI_201_MONOMER or MetaCyc_GHTI_202_MONOMER.
- diphosphate(3-) + diprenylphlorisovalerophenone <-> 4-prenylphlorisovalerophenone + Dimethylallyl diphosphate in the intracellular. MNXR63391_i (EC 2.5.1.-), encoded by MetaCyc_GHTI_201_MONOMER or MetaCyc_GHTI_202_MONOMER.
- diphosphate(3-) + diprenylphlorisobutyrophenone <-> 4-prenylphlorisobutyrophenone + Dimethylallyl diphosphate in the intracellular. MNXR63394_i (EC 2.5.1.-), encoded by MetaCyc_GHTI_201_MONOMER or MetaCyc_GHTI_202_MONOMER.
- 2 Geranylgeranyl diphosphate <-> 2 diphosphate(3-) + all-trans-phytoene in the intracellular. geranylgeranyl-diphosphate:geranylgeranyl-diphosphate geranylgeranyltransferase (EC 2.5.1.-, 2.5.1.99), encoded by MetaCyc_GHTI_1063_MONOMER.
- 2 trans,trans,cis-Geranylgeranyl diphosphate <-> 2 diphosphate(3-) + 15-cis-phytoene in the intracellular. MNXR62927_i (EC 2.5.1.32), encoded by MetaCyc_GHTI_1063_MONOMER.
- H(+) + 2 Farnesyl diphosphate + NADPH <-> 2 diphosphate(3-) + squalene + NADP(+) in the intracellular. squalene synthase (EC 2.5.1.21), encoded by MetaCyc_GHTI_1063_MONOMER.
- H(+) + NADPH + malonyl-CoA <-> CoA + 3-oxopropanoate + NADP(+) in the intracellular. MNXR63651_i (EC 1.2.1.75), encoded by MetaCyc_GHTI_1451_MONOMER.
- H(+) + NADPH + acetoacetyl-CoA <-> (R)-3-hydroxybutanoyl-CoA(4-) + NADP(+) in the intracellular. MNXR63284_i (EC 1.1.1.36), encoded by MetaCyc_GHTI_836_MONOMER or MetaCyc_GHTI_1712_MONOMER.
- 2 H(+) + riboflavin + NADPH <-> H(+) + reduced riboflavin + NADP(+) in the intracellular. reduced-riboflavin:NADP+ oxidoreductase (EC 1.5.1.30, 1.5.1.41), encoded by MetaCyc_GHTI_1682_MONOMER.
- a (1'-hydroxy-3',5'-dioxo-2'-(3''-oxobutanoyl)cyclohexyl)-3,5-dioxohexanethioate-[PKS-acp] + NADPH <-> a (1',5'-dihydroxy-3'-oxo-2'-(3''-oxobutanoyl)cyclohexyl)-3,5-dioxohexanethioate-[PKS-acp] + NADP(+) in the intracellular. MNXR24381_i (EC 1.3.1.-), encoded by MetaCyc_GHTI_84_MONOMER or MetaCyc_GHTI_1659_MONOMER.
- H(+) + mercury(0) + NADP(+) <-> Hg(2+) + NADPH in the intracellular. Hg:NADP+ oxidoreductase (EC 1.16.1.1), encoded by MetaCyc_GHTI_1350_MONOMER.
- H(+) + NADPH + 3-oxo-docosapentaenoyl-CoA <-> NADP(+) + 3-hydroxy-docosapentaenoyl-CoA in the intracellular. MNXR62989_i (EC 1.1.1.100), encoded by MetaCyc_GHTI_1205_MONOMER.
- H(+) + (S)-2-hydroxy-2-ethyl-3-oxobutanoate + NADPH <-> (2R,3R)-2,3-dihydroxy-3-methylpentanoate + NADP(+) in the intracellular. MNXR3146_i (EC 1.1.1.86), encoded by MetaCyc_GHTI_367_MONOMER.
- H(+) + a cis,cis-delta11,23-3-oxo-C42:2-[acp] + NADPH <-> a cis,cis-delta11,23-3-hydroxyC42:2-[acp] + NADP(+) in the intracellular. MNXR64075_i (EC 1.1.1.100), encoded by MetaCyc_GHTI_1205_MONOMER.
- H(+) + NADPH + a 3-oxo-dodecanoyl-[acp] <-> a (R)-3-hydroxydodecanoyl-[acp] + NADP(+) in the intracellular. MNXR23874_i (EC 1.1.1.100), encoded by MetaCyc_GHTI_1205_MONOMER.
- H(+) + a cis,cis-delta5,17-3-oxo-C36:2-[acp] + NADPH <-> a cis,cis-delta5,17-3-hydroxyC36:2[acp] + NADP(+) in the intracellular. MNXR64058_i (EC 1.1.1.100), encoded by MetaCyc_GHTI_1205_MONOMER.
- H(+) + a cis,cis-delta17,35-3-oxo-C54:2-[acp] + NADPH <-> a cis,cis-delta17,35-3-hydroxyC54:2-[acp] + NADP(+) in the intracellular. MNXR64025_i (EC 1.1.1.100), encoded by MetaCyc_GHTI_1205_MONOMER.
- H(+) + NADPH + a 3-oxo-decanoyl-[acp] <-> NADP(+) + an (R)-3-hydroxydecanoyl-[acp] in the intracellular. MNXR23871_i (EC 1.1.1.100), encoded by MetaCyc_GHTI_1205_MONOMER.
- H(+) + a cis,cis-delta9,21-3-oxo-C40:2-[acp] + NADPH <-> a cis,cis-delta9,21-3-hydroxyC40:2-[acp] + NADP(+) in the intracellular. MNXR64037_i (EC 1.1.1.100), encoded by MetaCyc_GHTI_1205_MONOMER.
- H(+) + NADPH + a 3-oxo-octanoyl-[acp] <-> a (R)-3-hydroxyoctanoyl-[acp] + NADP(+) in the intracellular. MNXR23868_i (EC 1.1.1.100), encoded by MetaCyc_GHTI_1205_MONOMER.
- NADPH + a 3-oxo-behenoyl-[acp] <-> NADP(+) + a (R)-3-hydroxybehenoyl-[acp] in the intracellular. MNXR24442_i (EC 1.1.1.100), encoded by MetaCyc_GHTI_1205_MONOMER.
- H(+) + a cis,cis-delta13,31-3-oxo-C50:2-[acp] + NADPH <-> a cis,cis-delta13,31-3-hydroxy C50:2-[acp] + NADP(+) in the intracellular. MNXR64011_i (EC 1.1.1.100), encoded by MetaCyc_GHTI_1205_MONOMER.
- H(+) + a 3-oxo-cis-Δ5-dodecenoyl-[acp] + NADPH <-> a 3R-hydroxy cis Δ5-dodecenoyl-[acp] + NADP(+) in the intracellular. MNXR24130_i (EC 1.1.1.100), encoded by MetaCyc_GHTI_1205_MONOMER.
- H(+) + NADPH + a 3-oxo-myristoyl-[acp] <-> NADP(+) + an (3R)-3-hydroxymyristoyl-[acp] in the intracellular. MNXR23878_i (EC 1.1.1.100), encoded by MetaCyc_GHTI_1205_MONOMER.
- H(+) + a cis-delta7-3-oxo-C26:1-[acp] + NADPH <-> a cis-delta7-3-hydroxyC26:1-[acp] + NADP(+) in the intracellular. MNXR64052_i (EC 1.1.1.100), encoded by MetaCyc_GHTI_1205_MONOMER.
- H(+) + a cis,cis-delta9,27-3-oxo-C46:2-[acp] + NADPH <-> a cis,cis-delta9,27-3-hydroxyC46:2-[acp] + NADP(+) in the intracellular. MNXR64073_i (EC 1.1.1.100), encoded by MetaCyc_GHTI_1205_MONOMER.
- H(+) + a cis,cis-delta15,27-3-oxo-C46:2-[acp] + NADPH <-> a cis,cis-delta15,27-3-hydroxyC46:2-[acp] + NADP(+) in the intracellular. MNXR64065_i (EC 1.1.1.100), encoded by MetaCyc_GHTI_1205_MONOMER.
- H(+) + a cis,cis-delta19,37-3-oxo-C56:2-[acp] + NADPH <-> a cis,cis-delta19,37-3-hydroxy-C56:2-[acp] + NADP(+) in the intracellular. MNXR64059_i (EC 1.1.1.100), encoded by MetaCyc_GHTI_1205_MONOMER.
- H(+) + a cis-delta15-3-oxo-C34:1-[acp] + NADPH <-> a cis-delta15-3-hydroxyC34:1-[acp] + NADP(+) in the intracellular. MNXR64051_i (EC 1.1.1.100), encoded by MetaCyc_GHTI_1205_MONOMER.